BY (cumbof/muODE): L-tryptophan degradation VI (via tryptamine)
Organism: an organism or community that the file does not name
18 reactions and 1 gene.

1. Tryptamine:oxygen oxidoreductase(deaminating)(flavin-containing) (rxn01564_c0), EC 1.4.3.4
   H2O + O2 + Tryptamine → H2O2 + NH3 + Indoleacetaldehyde  (cytosol)
   Genes: CM170637_1_2053

2. Tyramine:oxygen oxidoreductase(deaminating)(flavin-containing) (rxn01715_c0), EC 1.4.3.4
   H2O + O2 + Tyramine → H2O2 + NH3 + 4-Hydroxyphenylacetaldehyde  (cytosol)
   Genes: CM170637_1_2053

3. Aminoacetone:oxygen oxidoreductase(deaminating)(flavin-containing) (rxn01833_c0), EC 1.4.3.4
   H2O + O2 + Aminoacetone → H2O2 + NH3 + 2-Oxopropanal  (cytosol)
   Genes: CM170637_1_2053

4. 4-[(1R)-2-Amino-1-hydroxyethyl]-1,2-benzenediol:oxygen oxidoreductase(deaminating)(flavin-containing) (rxn01836_c0), EC 1.4.3.4
   H2O + O2 + Arterenol → H2O2 + NH3 + 3,4-Dihydroxymandelaldehyde  (cytosol)
   Genes: CM170637_1_2053

5. Phenethylamine:oxygen oxidoreductase (deaminating) (rxn01903_c0), EC 1.4.3.4
   H2O + O2 + Phenethylamine → H2O2 + NH3 + alpha-Tolualdehyde  (cytosol)
   Genes: CM170637_1_2053

6. 5-Hydroxytryptamine:oxygen oxidoreductase(deaminating)(flavin-containing) (rxn02081_c0), EC 1.4.3.4
   H2O + O2 + Serotonin → H2O2 + NH3 + 5-Hydroxyindoleacetaldehyde  (cytosol)
   Genes: CM170637_1_2053

7. 4-[(1R)-1-Hydroxy-2-(methylamino)ethyl]-1,2-benzenediol:oxygen oxidoreductase(deaminating)(flavin-containing) (rxn02087_c0), EC 1.4.3.4
   H2O + O2 + L-Adrenaline → H2O2 + 3,4-Dihydroxymandelaldehyde + Methanamine  (cytosol)
   Genes: CM170637_1_2053

8. N-Acetylputrescine:oxygen oxidoreductase(deaminating)(flavin-containing) (rxn02826_c0), EC 1.4.3.4
   H2O + O2 + N-Acetylputrescine → H2O2 + NH3 + N4-Acetylaminobutanal  (cytosol)
   Genes: CM170637_1_2053

9. 4-(2-Aminoethyl)-1,2-benzenediol:oxygen oxidoreductase(deaminating)(flavin-containing) (rxn02993_c0), EC 1.4.3.4
   H2O + O2 + Dopamine → H2O2 + NH3 + Protocatechuatealdehyde  (cytosol)
   Genes: CM170637_1_2053

10. N-Methylhistamine:oxygen oxidoreductase (deaminating) (copper-containing) (rxn03195_c0), EC 1.4.3.4
   H2O + O2 + 3-Methylhistamine → H2O2 + NH3 + Methylimidazoleacetaldehyde  (cytosol)
   Genes: CM170637_1_2053

11. 3-Methoxytyramine:oxygen oxidoreductase (deaminating) (copper-containing) (rxn03342_c0), EC 1.4.3.4
   H2O + O2 + 3-Methoxytyramine → H2O2 + NH3 + 3-Methoxy-4-hydroxyphenylacetaldehyde  (cytosol)
   Genes: CM170637_1_2053

12. L-Normetanephrine:oxygen oxidoreductase (deaminating) (copper-containing) (rxn03345_c0), EC 1.4.3.4
   H2O + O2 + L-Normetanephrine → H2O2 + NH3 + 3-Methoxy-4-hydroxyphenylglycolaldehyde  (cytosol)
   Genes: CM170637_1_2053

13. L-Metanephrine:oxygen oxidoreductase (deaminating) (flavin-containing) (rxn03346_c0), EC 1.4.3.4
   H2O + O2 + L-Metanephrine → H2O2 + Methanamine + 3-Methoxy-4-hydroxyphenylglycolaldehyde  (cytosol)
   Genes: CM170637_1_2053

14. 3-Hydroxykynurenamine:oxygen oxidoreductase(deaminating)(flavin-containing) (rxn03358_c0), EC 1.4.3.4
   O2 + 3-Hydroxykynurenamine → H2O2 + NH3 + Quinoline-4,8-diol  (cytosol)
   Genes: CM170637_1_2053

15. 5-Hydroxykynurenamine:oxygen oxidoreductase(deaminating)(flavin-containing) (rxn03359_c0), EC 1.4.3.4
   O2 + 5-Hydroxykynurenamine → H2O2 + NH3 + Quinoline-4,6-diol  (cytosol)
   Genes: CM170637_1_2053

16. didemethylcitalopram:oxygen oxidoreductase(deaminating)(flavin-containing) (rxn11875_c0), EC 1.4.3.4
   H2O + O2 + Didemethylcitalopram → H2O2 + NH3 + Citalopram aldehyde  (cytosol)
   Genes: CM170637_1_2053

17. Citalopram:oxygen oxidoreductase(deaminating)(flavin-containing) (rxn12038_c0), EC 1.4.3.4
   H2O + O2 + Citalopram → H2O2 + Citalopram aldehyde + (CH3)2NH  (cytosol)
   Genes: CM170637_1_2053

18. Demethylcitalopram:oxygen oxidoreductase(deaminating)(flavin-containing) (rxn12039_c0), EC 1.4.3.4
   H2O + O2 + Demethylcitalopram → H2O2 + Methanamine + Citalopram aldehyde  (cytosol)
   Genes: CM170637_1_2053